Cardiolipin Biosynthesis CL(10:0/i-24:0/i-24:0/i-24:0) (SMP0606027)

Organism: Rattus norvegicus
Category: Metabolite Pathway / Metabolic
Propagated by homology from SMP0182417

Description:
Cardiolipin (CL) is an important component of the inner mitochondrial membrane where it constitutes about 20% of the total lipid composition. It is essential for the optimal function of numerous enzymes that are involved in mitochondrial energy metabolism (Wikipedia). Cardiolipin biosynthesis occurs mainly in the mitochondria, but there also exists an alternative synthesis route for CDP-diacylglycerol that takes place in the endoplasmic reticulum. This second route may supplement this pathway. All membrane-localized enzymes are coloured dark green in the image. First, dihydroxyacetone phosphate (or glycerone phosphate) from glycolysis is used by the cytosolic enzyme glycerol-3-phosphate dehydrogenase [NAD(+)] to synthesize sn-glycerol 3-phosphate. Second, the mitochondrial outer membrane enzyme glycerol-3-phosphate acyltransferase esterifies an acyl-group to the sn-1 position of sn-glycerol 3-phosphate to form 1-acyl-sn-glycerol 3-phosphate (lysophosphatidic acid or LPA). Third, the enzyme 1-acyl-sn-glycerol-3-phosphate acyltransferase converts LPA into phosphatidic acid (PA or 1,2-diacyl-sn-glycerol 3-phosphate) by esterifying an acyl-group to the sn-2 position of the glycerol backbone. PA is then transferred to the inner mitochondrial membrane to continue cardiolipin synthesis. Fourth, magnesium-dependent phosphatidate cytidylyltransferase catalyzes the conversion of PA into CDP-diacylglycerol. Fifth, CDP-diacylglycerol--glycerol-3-phosphate 3-phosphatidyltransferase synthesizes phosphatidylglycerophosphate (PGP). Sixth, phosphatidylglycerophosphatase and protein-tyrosine phosphatase dephosphorylates PGP to form phosphatidylglycerol (PG). Last, cardiolipin synthase catalyzes the synthesis of cardiolipin by transferring a phosphatidyl group from a second CDP-diacylglycerol to PG. It requires a divalent metal cation cofactor.

References:
PMID 15057822, PMID 22673903, PMID 15489334, PMID 15632090